Pyrimidine synthesis in Ochrobactrum anthropi ATCC 49188
Subsystem of AGORA2 Ochrobactrum anthropi ATCC 49188, a genome-scale metabolic model of Ochrobactrum anthropi ATCC 49188, version 2.01. It holds 10 reactions and 15 genes.
Reactions are grouped by the subsystem they have in other AGORA2 strains.

1. Carbamoyl-Phosphate Synthase (Glutamine-Hydrolysing) (CBPS), EC 6.3.5.5
   2 ATP + L-glutamine + H2O + Bicarbonate => 2 ADP + Carbamoyl phosphate + L-glutamate + 2 H+ + phosphate  (cytoplasm)
   Genes: 439375.7.1770_1.peg or 439375.7.1775_4.peg
   Rhea 18636; KEGG R00575; MetaNetX MNXR96485

2. aspartate carbamoyltransferase (ASPCT), EC 2.1.3.2
   L-aspartate + Carbamoyl phosphate => N-Carbamoyl-L-aspartate + H+ + phosphate  (cytoplasm)
   Genes: 439375.7.3829_5.peg
   Rhea 20016; KEGG R01397; MetaNetX MNXR96080

3. Dihydroorotase (DHORTS), EC 3.5.2.3
   (S)-dihydroorotate + H2O <=> N-Carbamoyl-L-aspartate + H+  (cytoplasm)
   Genes: 439375.7.2763_6.peg or 439375.7.3830_6.peg
   Rhea 24299; KEGG R01993; MetaNetX MNXR97428

4. CTP Synthase (Glutamine) (CTPS2), EC 6.3.4.2
   ATP + L-glutamine + H2O + UTP => ADP + CTP + L-glutamate + 2 H+ + phosphate  (cytoplasm)
   Genes: 439375.7.2160_19.peg
   Rhea 26429; KEGG R00573; MetaNetX MNXR96945

5. dihydoorotic acid dehydrogenase (quinone8) (DHORD2), EC 1.3.5.2
   (S)-dihydroorotate + Ubiquinone-8 => Orotate + Ubiquinol-8  (cytoplasm)
   Genes: 439375.7.430_12.peg
   MetaNetX MNXR68704

6. Orotidine-5-phosphate pyrophosphate phosphoribosyltransferase (OROTPT), EC 2.4.2.10
   Orotate + 5-Phospho-alpha-D-ribose 1-diphosphate => Orotidine 5-phosphate + Diphosphate  (cytoplasm)
   Genes: 439375.7.2777_13.peg
   MetaNetX MNXR69599

7. Orotidine-5-Phosphate Decarboxylase (OMPDC), EC 4.1.1.23
   H+ + Orotidine 5-phosphate => CO2 + UMP  (cytoplasm)
   Genes: 439375.7.829_14.peg
   Rhea 11599; KEGG R00965; MetaNetX MNXR102190

8. dihydroorotic acid (menaquinone-8) (DHORD5), EC 1.3.5.2
   (S)-dihydroorotate + Menaquinone 8 => Menaquinol 8 + Orotate  (cytoplasm)
   Genes: 439375.7.430_12.peg
   MetaNetX MNXR26702

9. thymidine kinase GTPThymidine (TMDK2), EC 2.7.1.21
   GTP + Thymidine => dTMP + GDP + H+  (cytoplasm)

10. yUMP synthetase (YUMPS), EC 4.2.1.70
   alpha-D-Ribose 5-phosphate + uracil <=> H2O + Pseudouridine 5-phosphate  (cytoplasm)
   Genes: (g.1468.peg.4476 and g.1468.peg.56) or unknown genes and g.1468.peg.670 and g.1468.peg.811 and g.1468.peg.1675 and g.1468.peg.2818)
   MetaNetX MNXR70083